SRR9220692.asm1 (Gibbons-Lab/2021_microbiome_course_data): Fatty acid activation
Organism: an organism or community that the file does not name
7 reactions and 6 genes.
The model file names no subsystems; reactions are grouped by the subsystem or pathway that their identifiers have in BiGG, VMH, KEGG or MetaCyc, so a group may be only a fragment of its pathway.

1. Fatty acid  CoA ligase  hexadecanoate, EC 6.2.1.3
   ATP + CoA + Hexadecanoate (n-C16:0) -> AMP + Palmitoyl-CoA (n-C16:0CoA) + Diphosphate  (cytosol)
   Genes: k141_18_124 or k141_18_3 or k141_19_290 or k141_23_68 or k141_9_31
   Rhea 30751, 30752; KEGG R01280; MetaNetX MNXR99153

2. Fatty acid  CoA ligase  hexadecenoate
   ATP + CoA + Hexadecenoate (n-C16:1) -> AMP + Hexadecenoyl-CoA (n-C16:1CoA) + Diphosphate  (cytosol)
   Genes: k141_18_124 or k141_18_3 or k141_19_290 or k141_23_68 or k141_9_31
   MetaNetX MNXR99156

3. Fatty acid  CoA ligase  octadecanoate, EC 6.2.1.3
   ATP + CoA + Octadecanoate (n-C18:0) -> AMP + Diphosphate + Stearoyl-CoA (n-C18:0CoA)  (cytosol)
   Genes: k141_18_124 or k141_18_3 or k141_19_290 or k141_23_68 or k141_9_31
   Rhea 33615, 33616; MetaNetX MNXR99164

4. Fatty acid  CoA ligase  octadecenoate
   ATP + CoA + Octadecenoate (n-C18:1) -> AMP + Octadecenoyl-CoA (n-C18:1CoA) + Diphosphate  (cytosol)
   Genes: k141_17_361 or k141_18_124 or k141_18_3 or k141_19_290 or k141_23_68 or k141_9_31
   MetaNetX MNXR99168

5. Fatty-acid--CoA ligase
   ATP + CoA + Vaccenic acid -> AMP + Diphosphate + Vaccenyl coenzyme A  (cytosol)
   Genes: k141_18_3 or k141_23_68
   MetaNetX MNXR99170

6. Linoleic acid:CoA ligase (AMP-forming), EC 6.2.1.3
   ATP + CoA + Linoleic acid (all cis C18:2) n-6 -> AMP + Linoleic coenzyme A + Diphosphate  (cytosol)
   Genes: k141_18_124 or k141_18_3 or k141_19_290 or k141_23_68 or k141_9_31
   Rhea 33651, 33652; MetaNetX MNXR99175

7. Fatty-acid--CoA ligase (octanoate), EC 6.2.1.3
   ATP + CoA + Octanoate (n-C8:0) -> AMP + Octanoyl-CoA (n-C8:0CoA) + Diphosphate  (cytosol)
   Genes: k141_18_124 or k141_18_3 or k141_19_290 or k141_23_68 or k141_9_31
   Rhea 33631, 33632; MetaNetX MNXR99205

Genes: k141_18_124, k141_18_3, k141_19_290, k141_23_68, k141_9_31, k141_17_361